One subsystem of Enterobacter_cloacae (RamanLab/Metabolic-Modelling-of-the-ISS-Microbiome), a genome-scale metabolic model of Enterobacter cloacae: 21 reactions and 4 genes.
The model file names no subsystems; reactions are grouped by the subsystem or pathway that their identifiers have in BiGG, VMH, KEGG or MetaCyc, so a group may be only a fragment of its pathway.

- Glycerol-3-phosphate + CDP-1,2-dihexadecanoylglycerol <-> CMP + Phosphatidylglycerophosphate dihexadecanoyl in the cytosol. Phosphatidylglycerol synthase (n-C16:0) (EC 2.7.8.5), encoded by B1H42_03565.
- H2O + Phosphatidylglycerophosphate dihexadecanoyl -> Phosphate + H+ + Phosphatidylglycerol dihexadecanoyl in the cytosol. phosphatidylglycerol phosphate phosphatase (n-C16:0) (EC 3.1.3.27), encoded by B1H42_02160.
- Glycerol-3-phosphate + CDP-1,2-dioctadec-11-enoylglycerol <-> CMP + Phosphatidylglycerophosphate dioctadec-11-enoyl in the cytosol. Phosphatidylglycerol synthase (n-C18:1) (EC 2.7.8.5), encoded by B1H42_03565.
- H2O + Phosphatidylglycerophosphate dioctadec-11-enoyl -> Phosphate + H+ + Phosphatidylglycerol dioctadec-11-enoyl in the cytosol. phosphatidylglycerol phosphate phosphatase (n-C18:1) (EC 3.1.3.27), encoded by B1H42_02160.
- Glycerol-3-phosphate + CDP-1,2-dioctadecanoylglycerol <-> CMP + Phosphatidylglycerophosphate dioctadecanoyl in the cytosol. Phosphatidylglycerol synthase (n-C18:0) (EC 2.7.8.5), encoded by B1H42_03565.
- H2O + Phosphatidylglycerophosphate dioctadecanoyl -> Phosphate + H+ + Phosphatidylglycerol dioctadecanoyl in the cytosol. phosphatidylglycerol phosphate phosphatase (n-C18:0) (EC 3.1.3.27), encoded by B1H42_02160.
- FAD + H+ + Glycerol-3-phosphate <-> Glycerone-phosphate + FADH2 in the cytosol. sn-Glycerol-3-phosphate:(acceptor) 2-oxidoreductase (EC 1.1.99.5, 1.1.5.3), encoded by B1H42_05270 or B1H42_05265.
- Glycerol-3-phosphate + CDP-1,2-ditetradec-7-enoylglycerol <-> CMP + Phosphatidylglycerophosphate ditetradec-7-enoyl in the cytosol. Phosphatidylglycerol synthase (n-C14:1) (EC 2.7.8.5), encoded by B1H42_03565.
- H2O + Phosphatidylglycerophosphate ditetradec-7-enoyl -> Phosphate + H+ + Phosphatidylglycerol ditetradec-7-enoyl in the cytosol. phosphatidylglycerol phosphate phosphatase (n-C14:1) (EC 3.1.3.27), encoded by B1H42_02160.
- Glycerol-3-phosphate + CDP-1,2-ditetradecanoylglycerol <-> CMP + Phosphatidylglycerophosphate ditetradecanoyl in the cytosol. Phosphatidylglycerol synthase (n-C14:0) (EC 2.7.8.5), encoded by B1H42_03565.
- H2O + Phosphatidylglycerophosphate ditetradecanoyl -> Phosphate + H+ + Phosphatidylglycerol ditetradecanoyl in the cytosol. phosphatidylglycerol phosphate phosphatase (n-C14:0) (EC 3.1.3.27), encoded by B1H42_02160.
- Glycerol-3-phosphate + CDP-1,2-didodecanoylglycerol <-> CMP + Phosphatidylglycerophosphate didodecanoyl in the cytosol. Phosphatidylglycerol synthase (n-C12:0) (EC 2.7.8.5), encoded by B1H42_03565.
- H2O + Phosphatidylglycerophosphate didodecanoyl -> Phosphate + H+ + Phosphatidylglycerol didodecanoyl in the cytosol. phosphatidylglycerol phosphate phosphatase (n-C14:0) (EC 3.1.3.27), encoded by B1H42_02160.
- Glycerol-3-phosphate + CDP-1,2-dihexadec-9-enoylglycerol <-> CMP + Phosphatidylglycerophosphate dihexadec-9-enoyl in the cytosol. Phosphatidylglycerol synthase (n-C16:1) (EC 2.7.8.5), encoded by B1H42_03565.
- H2O + Phosphatidylglycerophosphate dihexadec-9-enoyl -> Phosphate + H+ + Phosphatidylglycerol dihexadec-9-enoyl in the cytosol. phosphatidylglycerol phosphate phosphatase (n-C16:1) (EC 3.1.3.27), encoded by B1H42_02160.
- Glycerol-3-phosphate + Glycerol + H+ -> Glycerophosphoglycerol + H2O in the cytosol. Glycerophosphodiester phosphodiesterase (Glycerophosphoglycerol) (EC 3.1.4.46), no gene assigned.
- ocdca + H+ + Glycerophosphoglycerol -> H2O + 1-Acyl-sn-glycero-3-phosphoglycerol octadecanoyl in the cytosol. Lysophospholipase L1 (2-acylglycerophosphoglycerol, n-C18:0) (periplasm) (EC 3.1.1.5), no gene assigned.
- ocdca + H+ + 1-Acyl-sn-glycero-3-phosphoglycerol octadecanoyl -> Phosphatidylglycerol dioctadecanoyl + H2O in the cytosol. Phospholipase A2 (phosphatidylglycerol, n-C18:0) (periplasm) (EC 3.1.1.4), no gene assigned.
- H+ + Glycerol-3-phosphate + Aminoethanol -> H2O + Glycerophosphoethanolamine in the cytosol. sn-Glycero-3-phosphoethanolamine glycerophosphohydrolase (EC 3.1.4.46, 3.1.4.2), no gene assigned.
- Glycerophosphoethanolamine + ocdca + H+ -> H2O + 2-Acyl-sn-glycero-3-phosphoethanolamine (n-C18:0) in the cytosol. Lysophospholipase L2 (2-acylglycerophosphoethanolamine, n-C18:0) (EC 3.1.1.5), no gene assigned.
- ocdca + 2-Acyl-sn-glycero-3-phosphoethanolamine (n-C18:0) + H+ -> H2O + phosphatidylethanolamine dioctadecanoyl in the cytosol. Phospholipase A1 (phosphatidylethanolamine, n-C18:0) (periplasm) (EC 3.1.1.32), no gene assigned.

Subsystem: Glycerophospholipid metabolism